Aminoacyl-tRNA biosynthesis in Clostridioides difficile R20291
Subsystem of Clostridium difficile R20291 (csbl/Jenior_CdifficileGENRE_2021), a genome-scale metabolic model of Clostridioides difficile R20291. It holds 20 reactions and 23 genes.
The model file names no subsystems; reactions are grouped by the subsystem or pathway that their identifiers have in BiGG, VMH, KEGG or MetaCyc, so a group may be only a fragment of its pathway.

1. L-Alanine:tRNA(Ala) ligase (AMP-forming) (rxn06300_c), EC 6.1.1.7
   ATP + L-Alanine + 0.05 RNA transcription ⇌ PPi + AMP + H+ + L-Alanyl-tRNA  (cytosol)
   Genes: 645463.3.peg.1199

2. L-Arginine:tRNA(Arg) ligase (AMP-forming) (rxn06432_c), EC 6.1.1.19
   ATP + L-Arginine + 0.05 RNA transcription ⇌ PPi + AMP + H+ + L-Arginyl-tRNA  (cytosol)
   Genes: 645463.3.peg.693

3. L-Asparagine:tRNA(Asn) ligase (AMP-forming) (rxn06434_c), EC 6.1.1.22
   ATP + L-Asparagine + 0.05 RNA transcription ⇌ PPi + AMP + H+ + Asn-tRNA(Asn)  (cytosol)
   Genes: 645463.3.peg.2293

4. L-Aspartate:tRNA(Asp) ligase (AMP-forming) (rxn06936_c), EC 6.1.1.12, 6.1.1.23
   ATP + L-Aspartate + 0.05 RNA transcription ⇌ PPi + AMP + H+ + L-Aspartyl-tRNA(Asp)  (cytosol)
   Genes: 645463.3.peg.2788

5. L-Cysteine:tRNA(Cys) ligase (AMP-forming) (rxn06435_c), EC 6.1.1.16
   ATP + L-Cysteine + 0.05 RNA transcription ⇌ PPi + AMP + H+ + L-Cysteinyl-tRNA(Cys)  (cytosol)
   Genes: 645463.3.peg.54

6. L-Glutamine:tRNA(Gln) ligase (AMP-forming) (rxn06437_c), EC 6.1.1.18
   ATP + L-Glutamine + 0.05 RNA transcription ⇌ PPi + AMP + H+ + Gln-tRNA(Gln)  (cytosol)
   Genes: 645463.3.peg.2106

7. L-Glutamate:tRNA(Gln) ligase (AMP-forming) (rxn06436_c), EC 6.1.1.24
   ATP + L-Glutamate + 0.05 RNA transcription ⇌ PPi + AMP + H+ + Glu-tRNA(Gln)  (cytosol)
   Genes: 645463.3.peg.52

8. Glycine:tRNA(Gly) ligase (AMP-forming) (rxn06438_c), EC 6.1.1.14
   ATP + Glycine + 0.05 RNA transcription ⇌ PPi + AMP + H+ + Glycyl-tRNA(Gly)  (cytosol)
   Genes: 645463.3.peg.2479 and 645463.3.peg.2480

9. L-Histidine:tRNA(His) ligase (AMP-forming) (rxn06439_c), EC 6.1.1.21
   ATP + L-Histidine + 0.05 RNA transcription ⇌ PPi + AMP + H+ + L-Histidyl-tRNA(His)  (cytosol)
   Genes: 645463.3.peg.2789

10. L-Isoleucine:tRNA(Ile) ligase (AMP-forming) (rxn06440_c), EC 6.1.1.5
   ATP + L-Isoleucine + 0.05 RNA transcription ⇌ PPi + AMP + H+ + L-Isoleucyl-tRNA(Ile)  (cytosol)
   Genes: 645463.3.peg.2662

11. L-Leucine:tRNA(Leu) ligase (AMP-forming) (rxn06441_c), EC 6.1.1.4
   ATP + L-Leucine + 0.05 RNA transcription ⇌ PPi + AMP + H+ + L-Leucyl-tRNA  (cytosol)
   Genes: 645463.3.peg.2569

12. L-Lysine:tRNALys ligase (AMP-forming) (rxn06442_c), EC 6.1.1.6
   ATP + L-Lysine + 0.05 RNA transcription ⇌ PPi + AMP + H+ + L-Lysyl-tRNA  (cytosol)
   Genes: 645463.3.peg.3595

13. L-Methionine:tRNAMet ligase (AMP-forming) (rxn06443_c), EC 6.1.1.10
   ATP + L-Methionine + 0.05 RNA transcription ⇌ PPi + AMP + H+ + L-Methionyl-tRNA  (cytosol)
   Genes: 645463.3.peg.3581

14. L-Phenylalanine:tRNA(Ala) ligase (AMP-forming) (rxn06444_c), EC 6.1.1.20
   ATP + L-Phenylalanine + 0.05 RNA transcription ⇌ PPi + AMP + H+ + L-Phenylalanyl-tRNA(Phe)  (cytosol)
   Genes: 645463.3.peg.681 and 645463.3.peg.682

15. L-Proline:tRNA(Pro) ligase (AMP-forming) (rxn06445_c), EC 6.1.1.15
   ATP + L-Proline + 0.05 RNA transcription ⇌ PPi + AMP + H+ + L-Prolyl-tRNA(Pro)  (cytosol)
   Genes: 645463.3.peg.50

16. L-Serine:tRNA(Ser) ligase (AMP-forming) (rxn06446_c), EC 6.1.1.11
   ATP + L-Serine + 0.05 RNA transcription ⇌ PPi + AMP + H+ + L-Seryl-tRNA(Ser)  (cytosol)
   Genes: 645463.3.peg.14 or 645463.3.peg.2893

17. L-Threonine:tRNA(Thr) ligase (AMP-forming) (rxn06447_c), EC 6.1.1.3
   ATP + L-Threonine + 0.05 RNA transcription ⇌ PPi + AMP + H+ + L-Threonyl-tRNA(Thr)  (cytosol)
   Genes: 645463.3.peg.530

18. L-Tryptophan -tRNA(Trp) ligase (AMP-forming) (rxn06448_c), EC 6.1.1.2
   ATP + L-Tryptophan + 0.05 RNA transcription ⇌ PPi + AMP + H+ + L-Tryptophanyl-tRNA(Trp)  (cytosol)
   Genes: 645463.3.peg.2653

19. L-Tyrosine:tRNA(Tyr) ligase (AMP-forming) (rxn06280_c), EC 6.1.1.1
   ATP + L-Tyrosine + 0.05 RNA transcription ⇌ PPi + AMP + H+ + L-Tyrosyl-tRNA(Tyr)  (cytosol)
   Genes: 645463.3.peg.1451

20. L-Valine:tRNAVal ligase (AMP-forming) (rxn06449_c), EC 6.1.1.9
   ATP + L-Valine + 0.05 RNA transcription ⇌ PPi + AMP + H+ + L-Valyl-tRNA(Val)  (cytosol)
   Genes: 645463.3.peg.3307